A KEGG organism pathway
Organism: Atlantibacter subterraneus (Prokaryotes > Bacteria > Enterobacteria > Atlantibacter) (part 3 of 9)
Projected from a reference pathway through KEGG orthologs, so not all of it need apply to this organism.

[Reaction sequence 17]
Step 9: Demethylmenaquinol <=> Menaquinol. Demethylmenaquinol + S-Adenosyl-L-methionine <=> Menaquinol + S-Adenosyl-L-homocysteine (R09736, EC 2.1.1.163). Catalysed by demethylmenaquinone methyltransferase / 2-methoxy-6-polyprenyl-1,4-benzoquinol methylase: ubiE (NLZ15_21100).

[Reaction sequence 18]
Step 1: Chorismate <=> 4-Hydroxybenzoate. 4-Hydroxybenzoate + Pyruvate <=> Chorismate (R01302, EC 4.1.3.40). Catalysed by chorismate lyase: ubiC (NLZ15_20650).
Step 2: 4-Hydroxybenzoate + all-trans-Polyprenyl diphosphate <=> 4-Hydroxy-3-polyprenylbenzoate. all-trans-Polyprenyl diphosphate + 4-Hydroxybenzoate <=> 4-Hydroxy-3-polyprenylbenzoate + Diphosphate (R05000, EC 2.5.1.39). Catalysed by 4-hydroxybenzoate polyprenyltransferase: ubiA (NLZ15_20645).
Step 3: 4-Hydroxy-3-polyprenylbenzoate <=> 2-Polyprenylphenol. 2-Polyprenylphenol + CO2 <=> 4-Hydroxy-3-polyprenylbenzoate (R04985, EC 4.1.1.98). Catalysed by 4-hydroxy-3-polyprenylbenzoate decarboxylase: ubiD (NLZ15_21060); flavin prenyltransferase: NLZ15_04380, NLZ15_15490.
Step 4: 2-Polyprenylphenol <=> 2-Polyprenyl-6-hydroxyphenol. 2-Polyprenylphenol + NADPH + H+ + Oxygen <=> 2-Polyprenyl-6-hydroxyphenol + NADP+ + H2O (R08768, EC 1.14.13.240). Catalysed by 2-polyprenylphenol 6-hydroxylase: ubiI (NLZ15_03695).
Step 5: 2-Polyprenyl-6-hydroxyphenol <=> 2-Polyprenyl-6-methoxyphenol. 2-Polyprenyl-6-hydroxyphenol + S-Adenosyl-L-methionine <=> 2-Polyprenyl-6-methoxyphenol + S-Adenosyl-L-homocysteine (R08769, EC 2.1.1.222). Catalysed by 2-polyprenyl-6-hydroxyphenyl methylase / 3-demethylubiquinone-9 3-methyltransferase: ubiG (NLZ15_15175).
Step 6: 2-Polyprenyl-6-methoxyphenol <=> 2-Methoxy-6-all-trans-polyprenyl-1,4-benzoquinol. 2-Polyprenyl-6-methoxyphenol + Oxygen <=> 2-Methoxy-6-all-trans-polyprenyl-1,4-benzoquinol + H2O (R12658, EC 1.14.13.-). Catalysed by 2-octaprenyl-6-methoxyphenol hydroxylase: ubiH (NLZ15_03690).
Step 7: 2-Methoxy-6-all-trans-polyprenyl-1,4-benzoquinol <=> 5-Methoxy-2-methyl-3-(all-trans-polyprenyl)benzene-1,4-diol. S-Adenosyl-L-methionine + 2-Methoxy-6-all-trans-polyprenyl-1,4-benzoquinol <=> S-Adenosyl-L-homocysteine + 5-Methoxy-2-methyl-3-(all-trans-polyprenyl)benzene-1,4-diol (R09737, EC 2.1.1.201). Catalysed by demethylmenaquinone methyltransferase / 2-methoxy-6-polyprenyl-1,4-benzoquinol methylase: ubiE.
Step 8: 5-Methoxy-2-methyl-3-(all-trans-polyprenyl)benzene-1,4-diol <=> 3-Demethylubiquinol. 5-Methoxy-2-methyl-3-(all-trans-polyprenyl)benzene-1,4-diol + Reduced acceptor + Oxygen <=> 3-Demethylubiquinol + Acceptor + H2O (R12067, EC 1.14.99.60). Catalysed by 3-demethoxyubiquinol 3-hydroxylase: ubiF (NLZ15_06955).
Step 9: 3-Demethylubiquinol <=> Ubiquinol. S-Adenosyl-L-methionine + 3-Demethylubiquinol <=> S-Adenosyl-L-homocysteine + Ubiquinol (R12657, EC 2.1.1.64). Catalysed by 2-polyprenyl-6-hydroxyphenyl methylase / 3-demethylubiquinone-9 3-methyltransferase: ubiG.

[Reaction sequence 19]
Step 1: D-Glyceraldehyde 3-phosphate + Pyruvate <=> 1-Deoxy-D-xylulose 5-phosphate. Pyruvate + D-Glyceraldehyde 3-phosphate <=> 1-Deoxy-D-xylulose 5-phosphate + CO2 (R05636, EC 2.2.1.7). Catalysed by 1-deoxy-D-xylulose-5-phosphate synthase: dxs (NLZ15_16670).
Step 2: 1-Deoxy-D-xylulose 5-phosphate <=> 2-C-Methyl-D-erythritol 4-phosphate. 2-C-Methyl-D-erythritol 4-phosphate + NADP+ <=> 1-Deoxy-D-xylulose 5-phosphate + NADPH + H+ (R05688, EC 1.1.1.267). Catalysed by 1-deoxy-D-xylulose-5-phosphate reductoisomerase: ispC (NLZ15_17955).
Step 3: 2-C-Methyl-D-erythritol 4-phosphate <=> 4-(Cytidine 5'-diphospho)-2-C-methyl-D-erythritol. 2-C-Methyl-D-erythritol 4-phosphate + CTP <=> 4-(Cytidine 5'-diphospho)-2-C-methyl-D-erythritol + Diphosphate (R05633, EC 2.7.7.60). Catalysed by 2-C-methyl-D-erythritol 4-phosphate cytidylyltransferase: ispD (NLZ15_04340).
Step 4: 4-(Cytidine 5'-diphospho)-2-C-methyl-D-erythritol <=> 2-Phospho-4-(cytidine 5'-diphospho)-2-C-methyl-D-erythritol. 4-(Cytidine 5'-diphospho)-2-C-methyl-D-erythritol + ATP <=> 2-Phospho-4-(cytidine 5'-diphospho)-2-C-methyl-D-erythritol + ADP (R05634, EC 2.7.1.148). Catalysed by 4-diphosphocytidyl-2-C-methyl-D-erythritol kinase: ispE (NLZ15_09300).
Step 5: 2-Phospho-4-(cytidine 5'-diphospho)-2-C-methyl-D-erythritol <=> 2-C-Methyl-D-erythritol 2,4-cyclodiphosphate. 2-Phospho-4-(cytidine 5'-diphospho)-2-C-methyl-D-erythritol <=> 2-C-Methyl-D-erythritol 2,4-cyclodiphosphate + CMP (R05637, EC 4.6.1.12). Catalysed by 2-C-methyl-D-erythritol 2,4-cyclodiphosphate synthase: ispF (NLZ15_04345).
Step 6: 2-C-Methyl-D-erythritol 2,4-cyclodiphosphate <=> 1-Hydroxy-2-methyl-2-butenyl 4-diphosphate. 2-C-Methyl-D-erythritol 2,4-cyclodiphosphate + 2 Reduced ferredoxin <=> 1-Hydroxy-2-methyl-2-butenyl 4-diphosphate + H2O + 2 Oxidized ferredoxin (R08689, EC 1.17.7.1). Catalysed by (E)-4-hydroxy-3-methylbut-2-enyl-diphosphate synthase: ispG (NLZ15_16230). Alternatively: 1-Hydroxy-2-methyl-2-butenyl 4-diphosphate + H2O + Oxidized flavodoxin <=> 2-C-Methyl-D-erythritol 2,4-cyclodiphosphate + Reduced flavodoxin (R10859, EC 1.17.7.3). Catalysed by (E)-4-hydroxy-3-methylbut-2-enyl-diphosphate synthase: ispG.
Step 7: 1-Hydroxy-2-methyl-2-butenyl 4-diphosphate <=> Isopentenyl diphosphate. 1-Hydroxy-2-methyl-2-butenyl 4-diphosphate + 2 Reduced ferredoxin + 2 H+ <=> Isopentenyl diphosphate + 2 Oxidized ferredoxin + H2O (R05884, EC 1.17.7.4). Catalysed by 4-hydroxy-3-methylbut-2-en-1-yl diphosphate reductase: ispH (NLZ15_03010).
Step 8: Isopentenyl diphosphate <=> Dimethylallyl diphosphate (R01123, EC 5.3.3.2). Catalysed by isopentenyl-diphosphate Delta-isomerase: fni (NLZ15_09195).

[Reaction sequence 20 (genes listed for only part of it)]
Step 1: Sulfur-carrier protein <=> Adenylyl-[sulfur-carrier protein]. Sulfur-carrier protein + ATP <=> Adenylyl-[sulfur-carrier protein] + Diphosphate (R07459, EC 2.7.7.73). Catalysed by sulfur carrier protein ThiS adenylyltransferase: NLZ15_20875.
Step 2: Adenylyl-[sulfur-carrier protein] <=> Thiocarboxy-[sulfur-carrier protein]. [Enzyme]-S-sulfanylcysteine + Adenylyl-[sulfur-carrier protein] + Reduced acceptor <=> AMP + Thiocarboxy-[sulfur-carrier protein] + [Enzyme]-cysteine + Acceptor (R07461, EC 2.8.1.4). Catalysed by tRNA uracil 4-sulfurtransferase: thiI (NLZ15_16655).
Step 3: New starting compound: L-Tyrosine <=> Iminoglycine. L-Tyrosine + S-Adenosyl-L-methionine + Reduced acceptor <=> Iminoglycine + 4-Cresol + 5'-Deoxyadenosine + L-Methionine + Acceptor (R10246, EC 4.1.99.19). Catalysed by 2-iminoacetate synthase: thiH (NLZ15_20890).
Step 4: 1-Deoxy-D-xylulose 5-phosphate + Iminoglycine + Thiocarboxy-[sulfur-carrier protein] <=> 2-[(2R,5Z)-2-Carboxy-4-methylthiazol-5(2H)-ylidene]ethyl phosphate. 1-Deoxy-D-xylulose 5-phosphate + Iminoglycine + Thiocarboxy-[sulfur-carrier protein] <=> 2-[(2R,5Z)-2-Carboxy-4-methylthiazol-5(2H)-ylidene]ethyl phosphate + Sulfur-carrier protein + 2 H2O (R10247, EC 2.8.1.10). Catalysed by thiazole synthase: thiG (NLZ15_20885).
Step 5: 2-[(2R,5Z)-2-Carboxy-4-methylthiazol-5(2H)-ylidene]ethyl phosphate <=> 2-(2-Carboxy-4-methylthiazol-5-yl)ethyl phosphate. Reaction R09977. No gene is listed for this step.
Step 6: New starting compound: Aminoimidazole ribotide <=> 4-Amino-2-methyl-5-(phosphooxymethyl)pyrimidine. Aminoimidazole ribotide + S-Adenosyl-L-methionine <=> 4-Amino-2-methyl-5-(phosphooxymethyl)pyrimidine + 5'-Deoxyadenosine + L-Methionine + Formate + CO (R03472, EC 4.1.99.17). Catalysed by phosphomethylpyrimidine synthase: thiC (NLZ15_20865).
Step 7: 4-Amino-2-methyl-5-(phosphooxymethyl)pyrimidine <=> 4-Amino-5-hydroxymethyl-2-methylpyrimidine diphosphate. ATP + 4-Amino-2-methyl-5-(phosphooxymethyl)pyrimidine <=> ADP + 4-Amino-5-hydroxymethyl-2-methylpyrimidine diphosphate (R04509, EC 2.7.4.7). Catalysed by hydroxymethylpyrimidine/phosphomethylpyrimidine kinase: thiD (NLZ15_14375).
Step 8: 4-Amino-5-hydroxymethyl-2-methylpyrimidine diphosphate + 2-(2-Carboxy-4-methylthiazol-5-yl)ethyl phosphate <=> Thiamin monophosphate. 4-Amino-5-hydroxymethyl-2-methylpyrimidine diphosphate + 2-(2-Carboxy-4-methylthiazol-5-yl)ethyl phosphate <=> Thiamin monophosphate + Diphosphate + CO2 (R10712, EC 2.5.1.3). Catalysed by thiamine-phosphate pyrophosphorylase: thiE (NLZ15_20870).
Step 9: Thiamin monophosphate <=> Thiamin diphosphate. ATP + Thiamin monophosphate <=> ADP + Thiamin diphosphate (R00617, EC 2.7.4.16). Catalysed by thiamine-monophosphate kinase: thiL (NLZ15_16680).

[Reaction sequence 21]
Step 1: ADP <=> dADP. dADP + Thioredoxin disulfide + H2O <=> Thioredoxin + ADP (R02017, EC 1.17.4.1). Catalysed by ribonucleoside-diphosphate reductase alpha chain: nrdE (NLZ15_04530), nrdA (NLZ15_15180); ribonucleoside-diphosphate reductase beta chain: nrdF (NLZ15_04525), nrdB (NLZ15_15185).
Step 2: dADP <=> dATP. ATP + dADP <=> ADP + dATP (R01137, EC 2.7.4.6). Catalysed by nucleoside-diphosphate kinase: ndk (NLZ15_16245).
Step 3: New starting compound: GDP <=> dGDP. dGDP + Thioredoxin disulfide + H2O <=> GDP + Thioredoxin (R02019, EC 1.17.4.1). Catalysed by ribonucleoside-diphosphate reductase alpha chain: nrdE, nrdA; ribonucleoside-diphosphate reductase beta chain: nrdF, nrdB.
Step 4: dGDP <=> dGTP. ATP + dGDP <=> ADP + dGTP (R01857, EC 2.7.4.6). Catalysed by nucleoside-diphosphate kinase: ndk.
Step 5: New starting compound: CDP <=> dCDP. dCDP + Thioredoxin disulfide + H2O <=> Thioredoxin + CDP (R02024, EC 1.17.4.1). Catalysed by ribonucleoside-diphosphate reductase alpha chain: nrdE, nrdA; ribonucleoside-diphosphate reductase beta chain: nrdF, nrdB.
Step 6: dCDP <=> dCTP. ATP + dCDP <=> ADP + dCTP (R02326, EC 2.7.4.6). Catalysed by nucleoside-diphosphate kinase: ndk.
Step 7: New starting compound: UDP <=> dUDP. dUDP + Thioredoxin disulfide + H2O <=> Thioredoxin + UDP (R02018, EC 1.17.4.1). Catalysed by ribonucleoside-diphosphate reductase alpha chain: nrdE, nrdA; ribonucleoside-diphosphate reductase beta chain: nrdF, nrdB.
Step 8: dUDP <=> dUTP. ATP + dUDP <=> ADP + dUTP (R02331, EC 2.7.4.6). Catalysed by nucleoside-diphosphate kinase: ndk.

[Reaction sequence 22]
Step 1: Oxaloacetate <=> Phosphoenolpyruvate. ATP + Oxaloacetate <=> ADP + Phosphoenolpyruvate + CO2 (R00341, EC 4.1.1.49). Catalysed by phosphoenolpyruvate carboxykinase (ATP): pckA (NLZ15_01540).
Step 2: Phosphoenolpyruvate <=> 2-Phospho-D-glycerate. Reaction R00658 (eno), as in step 9 of reaction sequence 11.
Step 3: 2-Phospho-D-glycerate <=> 3-Phospho-D-glycerate. Reaction R01518 (gpmA, gpmM, gpmB), as in step 8 of reaction sequence 11.
Step 4: 3-Phospho-D-glycerate <=> 3-Phospho-D-glyceroyl phosphate. Reaction R01512 (pgk), as in step 7 of reaction sequence 11.
Step 5: 3-Phospho-D-glyceroyl phosphate <=> D-Glyceraldehyde 3-phosphate. Reaction R01061 (gap, gapA), as in step 6 of reaction sequence 11.
Step 6: D-Glyceraldehyde 3-phosphate <=> Glycerone phosphate. Reaction R01015 (NLZ15_15040, tpiA), as in step 5 of reaction sequence 11.
Step 7: Glycerone phosphate + D-Glyceraldehyde 3-phosphate <=> D-Fructose 1,6-bisphosphate. Reaction R01068 (fbaA, NLZ15_20410, fbaB), as in step 4 of reaction sequence 11.
Step 8: D-Fructose 1,6-bisphosphate <=> D-Fructose 6-phosphate. D-Fructose 1,6-bisphosphate + H2O <=> D-Fructose 6-phosphate + Orthophosphate (R00762, EC 3.1.3.11). Catalysed by fructose-1,6-bisphosphatase II: glpX (NLZ15_21610); fructose-1,6-bisphosphatase I: fbp (NLZ15_19755).

[Reaction sequence 23]
Step 1: L-Glutamyl-tRNA(Glu) <=> (S)-4-Amino-5-oxopentanoate. Reaction R04109 (hemA), as in step 2 of reaction sequence 8.
Step 2: (S)-4-Amino-5-oxopentanoate <=> 5-Aminolevulinate. Reaction R02272 (hemL), as in step 3 of reaction sequence 8.
Step 3: 5-Aminolevulinate <=> Porphobilinogen. Reaction R00036 (hemB), as in step 4 of reaction sequence 8.
Step 4: Porphobilinogen <=> Hydroxymethylbilane. Reaction R00084 (hemC), as in step 5 of reaction sequence 8.
Step 5: Hydroxymethylbilane <=> Uroporphyrinogen III. Reaction R03165 (hemD), as in step 6 of reaction sequence 8.
Step 6: Uroporphyrinogen III <=> Precorrin 2. 2 S-Adenosyl-L-methionine + Uroporphyrinogen III <=> 2 S-Adenosyl-L-homocysteine + Precorrin 2 (R03194, EC 2.1.1.107). Catalysed by uroporphyrin-III C-methyltransferase / precorrin-2 dehydrogenase / sirohydrochlorin ferrochelatase: cysG (NLZ15_01665), cysG (NLZ15_04310); uroporphyrin-III C-methyltransferase: hemX (NLZ15_21255).
Step 7: Precorrin 2 <=> Sirohydrochlorin. Precorrin 2 + NAD+ <=> Sirohydrochlorin + NADH + H+ (R03947, EC 1.3.1.76). Catalysed by uroporphyrin-III C-methyltransferase / precorrin-2 dehydrogenase / sirohydrochlorin ferrochelatase: cysG.
Step 8: Sirohydrochlorin <=> Siroheme. Siroheme + 2 H+ <=> Fe2+ + Sirohydrochlorin (R02864, EC 4.99.1.4). Catalysed by uroporphyrin-III C-methyltransferase / precorrin-2 dehydrogenase / sirohydrochlorin ferrochelatase: cysG.

[Reaction sequence 24]
Step 1: Chorismate <=> 4-Hydroxybenzoate. Reaction R01302 (ubiC), as in step 1 of reaction sequence 18.
Step 2: 4-Hydroxybenzoate + all-trans-Polyprenyl diphosphate <=> 4-Hydroxy-3-polyprenylbenzoate. Reaction R05000 (ubiA), as in step 2 of reaction sequence 18.
Step 3: 4-Hydroxy-3-polyprenylbenzoate <=> 2-Polyprenylphenol. Reaction R04985 (ubiD, NLZ15_04380, NLZ15_15490), as in step 3 of reaction sequence 18.
Step 4: 2-Polyprenylphenol <=> 2-Polyprenyl-6-hydroxyphenol. 2-Polyprenylphenol + Prephenate + Acceptor <=> 2-Polyprenyl-6-hydroxyphenol + Phenylpyruvate + CO2 + Reduced acceptor (R13439, EC 1.97.1.15). Catalysed by 2-(all-trans-polyprenyl)phenol 6-hydroxylase (prephenate) UbiU: NLZ15_19465; 2-(all-trans-polyprenyl)phenol 6-hydroxylase (prephenate) UbiV: NLZ15_19470.
Step 5: 2-Polyprenyl-6-hydroxyphenol <=> 2-Polyprenyl-6-methoxyphenol. Reaction R08769 (ubiG), as in step 5 of reaction sequence 18.
Step 6: 2-Polyprenyl-6-methoxyphenol <=> 2-Methoxy-6-all-trans-polyprenyl-1,4-benzoquinol. 2-Polyprenyl-6-methoxyphenol + Prephenate + Acceptor <=> 2-Methoxy-6-all-trans-polyprenyl-1,4-benzoquinol + Phenylpyruvate + CO2 + Reduced acceptor (R13440, EC 1.97.1.15). Catalysed by 2-(all-trans-polyprenyl)phenol 6-hydroxylase (prephenate) UbiU: NLZ15_19465; 2-(all-trans-polyprenyl)phenol 6-hydroxylase (prephenate) UbiV: NLZ15_19470.
Step 7: 2-Methoxy-6-all-trans-polyprenyl-1,4-benzoquinol <=> 5-Methoxy-2-methyl-3-(all-trans-polyprenyl)benzene-1,4-diol. Reaction R09737 (ubiE), as in step 7 of reaction sequence 18.
Step 8: 5-Methoxy-2-methyl-3-(all-trans-polyprenyl)benzene-1,4-diol <=> 3-Demethylubiquinol. 5-Methoxy-2-methyl-3-(all-trans-polyprenyl)benzene-1,4-diol + Prephenate + Acceptor <=> 3-Demethylubiquinol + Phenylpyruvate + CO2 + Reduced acceptor (R13441, EC 1.97.1.15). Catalysed by 2-(all-trans-polyprenyl)phenol 6-hydroxylase (prephenate) UbiU: NLZ15_19465; 2-(all-trans-polyprenyl)phenol 6-hydroxylase (prephenate) UbiV: NLZ15_19470.
Step 9: 3-Demethylubiquinol <=> Ubiquinol. Reaction R12657 (ubiG), as in step 9 of reaction sequence 18.

[Reaction sequence 25]
Step 1: GTP <=> Formamidopyrimidine nucleoside triphosphate. Reaction R00428 (folE), as in step 1 of reaction sequence 3.
Step 2: Formamidopyrimidine nucleoside triphosphate <=> 2,5-Diaminopyrimidine nucleoside triphosphate. Reaction R05046 (folE), as in step 2 of reaction sequence 3.
Step 3: 2,5-Diaminopyrimidine nucleoside triphosphate <=> 2,5-Diamino-6-(5'-triphosphoryl-3',4'-trihydroxy-2'-oxopentyl)-amino-4-oxopyrimidine. Reaction R05048 (folE), as in step 3 of reaction sequence 3.
Step 4: 2,5-Diamino-6-(5'-triphosphoryl-3',4'-trihydroxy-2'-oxopentyl)-amino-4-oxopyrimidine <=> 7,8-Dihydroneopterin 3'-triphosphate. Reaction R04639 (folE), as in step 4 of reaction sequence 3.
Step 5: 7,8-Dihydroneopterin 3'-triphosphate <=> 6-Carboxy-5,6,7,8-tetrahydropterin. 7,8-Dihydroneopterin 3'-triphosphate + H2O <=> 6-Carboxy-5,6,7,8-tetrahydropterin + Acetaldehyde + Triphosphate (R09959, EC 4.1.2.50). Catalysed by 6-pyruvoyltetrahydropterin/6-carboxytetrahydropterin synthase: queD (NLZ15_04280).
Step 6: 6-Carboxy-5,6,7,8-tetrahydropterin <=> 7-Carboxy-7-carbaguanine. 6-Carboxy-5,6,7,8-tetrahydropterin <=> 7-Carboxy-7-carbaguanine + Ammonia (R10002, EC 4.3.99.3). Catalysed by 7-carboxy-7-deazaguanine synthase: queE (NLZ15_04275).
Step 7: 7-Carboxy-7-carbaguanine <=> 7-Cyano-7-carbaguanine. 2 ATP + Ammonia + 7-Carboxy-7-carbaguanine <=> 2 AMP + 2 Diphosphate + 7-Cyano-7-carbaguanine (R09978, EC 6.3.4.20). Catalysed by 7-cyano-7-deazaguanine synthase: queC (NLZ15_16485).
Step 8: 7-Cyano-7-carbaguanine <=> 7-Aminomethyl-7-carbaguanine. 7-Aminomethyl-7-carbaguanine + 2 NADP+ <=> 7-Cyano-7-carbaguanine + 2 NADPH + 2 H+ (R07605, EC 1.7.1.13). Catalysed by 7-cyano-7-deazaguanine reductase: queF (NLZ15_04165).

[Reaction sequence 26]
Step 1: Phosphoenolpyruvate + D-Erythrose 4-phosphate <=> 2-Dehydro-3-deoxy-D-arabino-heptonate 7-phosphate. Phosphoenolpyruvate + D-Erythrose 4-phosphate + H2O <=> 2-Dehydro-3-deoxy-D-arabino-heptonate 7-phosphate + Orthophosphate (R01826, EC 2.5.1.54). Catalysed by 3-deoxy-7-phosphoheptulonate synthase: aroF (NLZ15_05400), aroG (NLZ15_07330), NLZ15_12030.
Step 2: 2-Dehydro-3-deoxy-D-arabino-heptonate 7-phosphate <=> 3-Dehydroquinate. 2-Dehydro-3-deoxy-D-arabino-heptonate 7-phosphate <=> 3-Dehydroquinate + Orthophosphate (R03083, EC 4.2.3.4). Catalysed by 3-dehydroquinate synthase: aroB (NLZ15_01605).
Step 3: 3-Dehydroquinate <=> 3-Dehydroshikimate. 3-Dehydroquinate <=> 3-Dehydroshikimate + H2O (R03084, EC 4.2.1.10). Catalysed by 3-dehydroquinate dehydratase II: aroQ (NLZ15_02170).
Step 4: 3-Dehydroshikimate <=> Shikimate. Shikimate + NADP+ <=> 3-Dehydroshikimate + NADPH + H+ (R02413, EC 1.1.1.25). Catalysed by shikimate dehydrogenase: aroE (NLZ15_02040).
Step 5: Shikimate <=> Shikimate 3-phosphate. ATP + Shikimate <=> ADP + Shikimate 3-phosphate (R02412, EC 2.7.1.71). Catalysed by shikimate kinase: aroK (NLZ15_01600), aroL (NLZ15_16825).
Step 6: Shikimate 3-phosphate <=> 5-O-(1-Carboxyvinyl)-3-phosphoshikimate. Phosphoenolpyruvate + Shikimate 3-phosphate <=> Orthophosphate + 5-O-(1-Carboxyvinyl)-3-phosphoshikimate (R03460, EC 2.5.1.19). Catalysed by 3-phosphoshikimate 1-carboxyvinyltransferase: aroA (NLZ15_13840).
Step 7: 5-O-(1-Carboxyvinyl)-3-phosphoshikimate <=> Chorismate. 5-O-(1-Carboxyvinyl)-3-phosphoshikimate <=> Chorismate + Orthophosphate (R01714, EC 4.2.3.5). Catalysed by chorismate synthase: aroC (NLZ15_15590).

[Reaction sequence 27]
Step 1: D-Erythrose 4-phosphate <=> 4-Phospho-D-erythronate. D-Erythrose 4-phosphate + NAD+ + H2O <=> 4-Phospho-D-erythronate + NADH + H+ (R01825, EC 1.2.1.72). Catalysed by D-erythrose 4-phosphate dehydrogenase: epd (NLZ15_03615).
Step 2: 4-Phospho-D-erythronate <=> 2-Oxo-3-hydroxy-4-phosphobutanoate. 4-Phospho-D-erythronate + NAD+ <=> 2-Oxo-3-hydroxy-4-phosphobutanoate + NADH + H+ (R04210, EC 1.1.1.290). Catalysed by erythronate-4-phosphate dehydrogenase: pdxB (NLZ15_15535).
Step 3: 2-Oxo-3-hydroxy-4-phosphobutanoate <=> O-Phospho-4-hydroxy-L-threonine. O-Phospho-4-hydroxy-L-threonine + 2-Oxoglutarate <=> 2-Oxo-3-hydroxy-4-phosphobutanoate + L-Glutamate (R05085, EC 2.6.1.52). Catalysed by phosphoserine aminotransferase: serC (NLZ15_13845).
Step 4: O-Phospho-4-hydroxy-L-threonine <=> 2-Amino-3-oxo-4-phosphonooxybutyrate. O-Phospho-4-hydroxy-L-threonine + NAD+ <=> 2-Amino-3-oxo-4-phosphonooxybutyrate + NADH + H+ (R05681, EC 1.1.1.262). Catalysed by 4-hydroxythreonine-4-phosphate dehydrogenase: pdxA (NLZ15_03275).
Step 5: 2-Amino-3-oxo-4-phosphonooxybutyrate <=> 3-Amino-2-oxopropyl phosphate. 2-Amino-3-oxo-4-phosphonooxybutyrate <=> 3-Amino-2-oxopropyl phosphate + CO2 (R07406, EC 1.1.1.262). Catalysed by 4-hydroxythreonine-4-phosphate dehydrogenase: pdxA.
Step 6: 3-Amino-2-oxopropyl phosphate <=> Pyridoxine phosphate. 3-Amino-2-oxopropyl phosphate + 1-Deoxy-D-xylulose 5-phosphate <=> Pyridoxine phosphate + Orthophosphate + 2 H2O (R05838, EC 2.6.99.2). Catalysed by pyridoxine 5-phosphate synthase: pdxJ (NLZ15_05580).
Step 7: Pyridoxine phosphate <=> Pyridoxal phosphate. Pyridoxine phosphate + Oxygen <=> Hydrogen peroxide + Pyridoxal phosphate (R00278, EC 1.4.3.5). Catalysed by pyridoxamine 5'-phosphate oxidase: pdxH (NLZ15_11785).

[Reaction sequence 28]
Step 1: D-Fructose 6-phosphate <=> D-Glucosamine 6-phosphate. L-Glutamine + D-Fructose 6-phosphate <=> L-Glutamate + D-Glucosamine 6-phosphate (R00768, EC 2.6.1.16). Catalysed by glutamine---fructose-6-phosphate transaminase (isomerizing): glmS (NLZ15_22255).
Step 2: D-Glucosamine 6-phosphate <=> alpha-D-Glucosamine 1-phosphate. alpha-D-Glucosamine 1-phosphate <=> D-Glucosamine 6-phosphate (R02060, EC 5.4.2.10). Catalysed by phosphoglucosamine mutase: glmM (NLZ15_19565).
Step 3: alpha-D-Glucosamine 1-phosphate <=> N-Acetyl-alpha-D-glucosamine 1-phosphate. Acetyl-CoA + alpha-D-Glucosamine 1-phosphate <=> CoA + N-Acetyl-alpha-D-glucosamine 1-phosphate (R05332, EC 2.3.1.157). Catalysed by bifunctional UDP-N-acetylglucosamine pyrophosphorylase / glucosamine-1-phosphate N-acetyltransferase: glmU (NLZ15_22250).
Step 4: N-Acetyl-alpha-D-glucosamine 1-phosphate <=> UDP-N-acetyl-alpha-D-glucosamine. UTP + N-Acetyl-alpha-D-glucosamine 1-phosphate <=> Diphosphate + UDP-N-acetyl-alpha-D-glucosamine (R00416, EC 2.7.7.23). Catalysed by bifunctional UDP-N-acetylglucosamine pyrophosphorylase / glucosamine-1-phosphate N-acetyltransferase: glmU.
Step 5: UDP-N-acetyl-alpha-D-glucosamine <=> UDP-N-acetyl-3-(1-carboxyvinyl)-D-glucosamine. Phosphoenolpyruvate + UDP-N-acetyl-alpha-D-glucosamine <=> UDP-N-acetyl-3-(1-carboxyvinyl)-D-glucosamine + Orthophosphate (R00660, EC 2.5.1.7). Catalysed by UDP-N-acetylglucosamine 1-carboxyvinyltransferase: murA (NLZ15_19630).
Step 6: UDP-N-acetyl-3-(1-carboxyvinyl)-D-glucosamine <=> UDP-N-acetylmuramate. UDP-N-acetylmuramate + NAD+ <=> UDP-N-acetyl-3-(1-carboxyvinyl)-D-glucosamine + NADH + H+ (R03191, EC 1.3.1.98). Catalysed by UDP-N-acetylmuramate dehydrogenase: murB (NLZ15_21000). Alternatively: UDP-N-acetylmuramate + NADP+ <=> UDP-N-acetyl-3-(1-carboxyvinyl)-D-glucosamine + NADPH + H+ (R03192, EC 1.3.1.98). Catalysed by UDP-N-acetylmuramate dehydrogenase: murB.

[Reaction sequence 29]
Step 1: Chorismate <=> Anthranilate. Chorismate + Ammonia <=> Anthranilate + Pyruvate + H2O (R00985, EC 4.1.3.27). Catalysed by anthranilate synthase component I: NLZ15_09635; anthranilate synthase/phosphoribosyltransferase: trpD (NLZ15_09630). Alternatively: Chorismate + L-Glutamine <=> Anthranilate + Pyruvate + L-Glutamate (R00986, EC 4.1.3.27). Catalysed by anthranilate synthase component I: NLZ15_09635; anthranilate synthase/phosphoribosyltransferase: trpD.
Step 2: Anthranilate <=> N-(5-Phospho-D-ribosyl)anthranilate. N-(5-Phospho-D-ribosyl)anthranilate + Diphosphate <=> Anthranilate + 5-Phospho-alpha-D-ribose 1-diphosphate (R01073, EC 2.4.2.18). Catalysed by anthranilate synthase/phosphoribosyltransferase: trpD.
Step 3: N-(5-Phospho-D-ribosyl)anthranilate <=> 1-(2-Carboxyphenylamino)-1-deoxy-D-ribulose 5-phosphate (R03509, EC 5.3.1.24). Catalysed by indole-3-glycerol phosphate synthase / phosphoribosylanthranilate isomerase: trpCF (NLZ15_09625).
Step 4: 1-(2-Carboxyphenylamino)-1-deoxy-D-ribulose 5-phosphate <=> Indoleglycerol phosphate. 1-(2-Carboxyphenylamino)-1-deoxy-D-ribulose 5-phosphate <=> Indoleglycerol phosphate + CO2 + H2O (R03508, EC 4.1.1.48). Catalysed by indole-3-glycerol phosphate synthase / phosphoribosylanthranilate isomerase: trpCF.
Step 5: Indoleglycerol phosphate <=> L-Tryptophan. L-Serine + Indoleglycerol phosphate <=> L-Tryptophan + D-Glyceraldehyde 3-phosphate + H2O (R02722, EC 4.2.1.20). Catalysed by tryptophan synthase alpha chain: trpA (NLZ15_09615); tryptophan synthase beta chain: trpB (NLZ15_09620).

[Reaction sequence 30]
Step 1: L-Glutamine <=> Carbamoyl phosphate. 2 ATP + L-Glutamine + HCO3- + H2O <=> 2 ADP + Orthophosphate + L-Glutamate + Carbamoyl phosphate (R00575, EC 6.3.5.5). Catalysed by carbamoyl-phosphate synthase large subunit: carB (NLZ15_03135); carbamoyl-phosphate synthase small subunit: carA (NLZ15_03130).
Step 2: Carbamoyl phosphate <=> N-Carbamoyl-L-aspartate. Carbamoyl phosphate + L-Aspartate <=> Orthophosphate + N-Carbamoyl-L-aspartate (R01397, EC 2.1.3.2). Catalysed by aspartate carbamoyltransferase catalytic subunit: pyrB (NLZ15_02450); aspartate carbamoyltransferase regulatory subunit: pyrI (NLZ15_02445).
Step 3: N-Carbamoyl-L-aspartate <=> (S)-Dihydroorotate. (S)-Dihydroorotate + H2O <=> N-Carbamoyl-L-aspartate (R01993, EC 3.5.2.3). Catalysed by dihydroorotase: NLZ15_02360, pyrC (NLZ15_08740).
Step 4: (S)-Dihydroorotate <=> Orotate. (S)-Dihydroorotate + Quinone <=> Orotate + Hydroquinone (R01868, EC 1.3.5.2). Catalysed by dihydroorotate dehydrogenase: pyrD (NLZ15_13715).
Step 5: Orotate + 5-Phospho-alpha-D-ribose 1-diphosphate <=> Orotidine 5'-phosphate. Orotidine 5'-phosphate + Diphosphate <=> Orotate + 5-Phospho-alpha-D-ribose 1-diphosphate (R01870, EC 2.4.2.10). Catalysed by orotate phosphoribosyltransferase: pyrE (NLZ15_21855).
Step 6: Orotidine 5'-phosphate <=> UMP. Orotidine 5'-phosphate <=> UMP + CO2 (R00965, EC 4.1.1.23). Catalysed by orotidine-5'-phosphate decarboxylase: pyrF (NLZ15_09730).

[Reaction sequence 31]
Step 1: Acetyl-CoA + Oxaloacetate <=> Citrate. Reaction R00351 (NLZ15_07160), as in step 1 of reaction sequence 6.
Step 2: Citrate <=> cis-Aconitate. Reaction R01325 (acnA, acnB), as in step 2 of reaction sequence 6.
Step 3: cis-Aconitate <=> Isocitrate. Reaction R01900 (acnA, acnB), as in step 2 of reaction sequence 6.
Step 4: Isocitrate <=> Glyoxylate. Isocitrate <=> Succinate + Glyoxylate (R00479, EC 4.1.3.1). Catalysed by isocitrate/methylisocitrate lyase: aceA (NLZ15_20785).
Step 5: Acetyl-CoA + Glyoxylate <=> (S)-Malate. (S)-Malate + CoA <=> Acetyl-CoA + H2O + Glyoxylate (R00472, EC 2.3.3.9). Catalysed by malate synthase: aceB (NLZ15_20790).
Step 6: (S)-Malate <=> Oxaloacetate. Reaction R00342 (mdh), as in step 10 of reaction sequence 6.

[Reaction sequence 32 (genes listed for only part of it)]
Step 1: Geranylgeranyl diphosphate <=> Prephytoene diphosphate. 2 Geranylgeranyl diphosphate <=> Diphosphate + Prephytoene diphosphate (R02065, EC 2.5.1.32). Catalysed by 15-cis-phytoene synthase: NLZ15_09175.
Step 2: Prephytoene diphosphate <=> 15-cis-Phytoene. Prephytoene diphosphate <=> Diphosphate + 15-cis-Phytoene (R04218, EC 2.5.1.32). Catalysed by 15-cis-phytoene synthase: NLZ15_09175.
Step 3: 15-cis-Phytoene <=> 15,9'-dicis-Phytofluene. Reaction R09653. No gene is listed for this step.
Step 4: 15,9'-dicis-Phytofluene <=> 9,15,9'-tricis-zeta-Carotene. Reaction R09654. No gene is listed for this step.
Step 5: 9,15,9'-tricis-zeta-Carotene <=> 9,9'-dicis-zeta-Carotene. Reaction R09655. No gene is listed for this step.
Step 6: 9,9'-dicis-zeta-Carotene <=> 7,9,9'-tricis-Neurosporene. Reaction R09656. No gene is listed for this step.
Step 7: 7,9,9'-tricis-Neurosporene <=> 7,9,7',9'-tetracis-Lycopene. Reaction R09658. No gene is listed for this step.
Step 8: 7,9,7',9'-tetracis-Lycopene <=> Lycopene. Reaction R07512. No gene is listed for this step.
Step 9: From the product of step 2: 15-cis-Phytoene <=> all-trans-Phytofluene. 15-cis-Phytoene + Acceptor <=> all-trans-Phytofluene + Reduced acceptor (R09692, EC 1.3.99.28, 1.3.99.29, 1.3.99.31). Catalysed by phytoene desaturase: NLZ15_09180.
Step 10: all-trans-Phytofluene <=> all-trans-zeta-Carotene. all-trans-Phytofluene + Acceptor <=> all-trans-zeta-Carotene + Reduced acceptor (R04787, EC 1.3.99.28, 1.3.99.29, 1.3.99.31). Catalysed by phytoene desaturase: NLZ15_09180.
Step 11: all-trans-zeta-Carotene <=> all-trans-Neurosporene. all-trans-zeta-Carotene + Reduced acceptor + Oxygen <=> all-trans-Neurosporene + 2 H2O + Acceptor (R04798, EC 1.3.99.26, 1.3.99.28, 1.3.99.31). Catalysed by phytoene desaturase: NLZ15_09180.
Step 12: all-trans-Neurosporene <=> Lycopene. all-trans-Neurosporene + Reduced acceptor + Oxygen <=> Lycopene + Acceptor + 2 H2O (R04800, EC 1.3.99.26, 1.3.99.31). Catalysed by phytoene desaturase: NLZ15_09180.

[Reaction sequence 33]
Step 1: D-Glucose 1-phosphate <=> ADP-glucose. ATP + D-Glucose 1-phosphate <=> Diphosphate + ADP-glucose (R00948, EC 2.7.7.27). Catalysed by glucose-1-phosphate adenylyltransferase: glgC (NLZ15_01410).
Step 2: ADP-glucose <=> Amylose. ADP-glucose + Amylose <=> ADP + Amylose (R02421, EC 2.4.1.21). Catalysed by starch synthase: glgA (NLZ15_01415).
Step 3: Amylose <=> Starch (R02110, EC 2.4.1.18). Catalysed by 1,4-alpha-glucan branching enzyme: glgB (NLZ15_01400).
Step 4: Starch <=> Maltodextrin. Starch + n H2O <=> (n+1) Maltodextrin (R11261, EC 3.2.1.68). Catalysed by isoamylase: glgX (NLZ15_17095).
Step 5: Maltodextrin <=> 1-alpha-D-[(1->4)-alpha-D-Glucosyl](n-1)-alpha-D-glucopyranoside (R01824, EC 5.4.99.15). Catalysed by (1->4)-alpha-D-glucan 1-alpha-D-glucosylmutase: treY (NLZ15_17100).
Step 6: 1-alpha-D-[(1->4)-alpha-D-Glucosyl](n-1)-alpha-D-glucopyranoside <=> alpha,alpha-Trehalose. 1-alpha-D-[(1->4)-alpha-D-Glucosyl](n-1)-alpha-D-glucopyranoside + H2O <=> alpha,alpha-Trehalose + Maltodextrin (R11256, EC 3.2.1.141). Catalysed by maltooligosyltrehalose trehalohydrolase: treZ (NLZ15_17105).

[Reaction sequence 34]
Step 1: UDP <=> dUDP. Reaction R02018 (nrdE, nrdA, nrdF, nrdB), as in step 7 of reaction sequence 21.
Step 2: dUDP <=> dUTP. Reaction R02331 (ndk), as in step 8 of reaction sequence 21.
Step 3: dUTP <=> dUMP. dUTP + H2O <=> dUMP + Diphosphate (R02100, EC 3.6.1.23). Catalysed by dUTP diphosphatase: dut (NLZ15_21845).
Step 4: dUMP <=> dTMP. dUMP + 5,10-Methylenetetrahydrofolate <=> Dihydrofolate + dTMP (R02101, EC 2.1.1.45). Catalysed by thymidylate synthase: thyA (NLZ15_04035).
Step 5: dTMP <=> dTDP. ATP + dTMP <=> ADP + dTDP (R02094, EC 2.7.4.9). Catalysed by dTMP kinase: tmk (NLZ15_08935).
Step 6: dTDP <=> dTTP. ATP + dTDP <=> ADP + dTTP (R02093, EC 2.7.4.6). Catalysed by nucleoside-diphosphate kinase: ndk.

[Reaction sequence 35 (genes listed for only part of it)]
Step 1: AMP <=> IMP. Reaction R00181. No gene is listed for this step.
Step 2: IMP <=> Inosine. IMP + H2O <=> Inosine + Orthophosphate (R01126, EC 3.1.3.5, 3.1.3.-). Catalysed by 5'-nucleotidase: NLZ15_07000; 5'/3'-nucleotidase: surE (NLZ15_04355); 5'-nucleotidase / UDP-sugar diphosphatase: ushA (NLZ15_05715); GMP/IMP 5'-nucleotidase: yrfG (NLZ15_01555).
Step 3: From the substrate of step 1: AMP <=> Adenosine. AMP + H2O <=> Adenosine + Orthophosphate (R00183, EC 3.1.3.5). Catalysed by 5'-nucleotidase: NLZ15_07000; 5'/3'-nucleotidase: surE; 5'-nucleotidase / UDP-sugar diphosphatase: ushA.

This pathway is Metabolic pathways - Atlantibacter subterraneus.
KEGG pathway asub01100
